Cardiolipin Biosynthesis CL(a-13:0/a-25:0/i-12:0/i-18:0)[rac] (SMP0371447, PW377337)

Organism: Homo sapiens
Category: Metabolite Pathway / Metabolic

Description
Cardiolipin (CL) is an important component of the inner mitochondrial membrane where it constitutes about 20% of the total lipid composition. It is essential for the optimal function of numerous enzymes that are involved in mitochondrial energy metabolism (Wikipedia). Cardiolipin biosynthesis occurs mainly in the mitochondria, but there also exists an alternative synthesis route for CDP-diacylglycerol that takes place in the endoplasmic reticulum. This second route may supplement this pathway. All membrane-localized enzymes are coloured dark green in the image. First, dihydroxyacetone phosphate (or glycerone phosphate) from glycolysis is used by the cytosolic enzyme glycerol-3-phosphate dehydrogenase [NAD(+)] to synthesize sn-glycerol 3-phosphate. Second, the mitochondrial outer membrane enzyme glycerol-3-phosphate acyltransferase esterifies an acyl-group to the sn-1 position of sn-glycerol 3-phosphate to form 1-acyl-sn-glycerol 3-phosphate (lysophosphatidic acid or LPA). Third, the enzyme 1-acyl-sn-glycerol-3-phosphate acyltransferase converts LPA into phosphatidic acid (PA or 1,2-diacyl-sn-glycerol 3-phosphate) by esterifying an acyl-group to the sn-2 position of the glycerol backbone. PA is then transferred to the inner mitochondrial membrane to continue cardiolipin synthesis. Fourth, magnesium-dependent phosphatidate cytidylyltransferase catalyzes the conversion of PA into CDP-diacylglycerol. Fifth, CDP-diacylglycerol--glycerol-3-phosphate 3-phosphatidyltransferase synthesizes phosphatidylglycerophosphate (PGP). Sixth, phosphatidylglycerophosphatase and protein-tyrosine phosphatase dephosphorylates PGP to form phosphatidylglycerol (PG). Last, cardiolipin synthase catalyzes the synthesis of cardiolipin by transferring a phosphatidyl group from a second CDP-diacylglycerol to PG. It requires a divalent metal cation cofactor.

Reactions among these elements
1. Dihydroxyacetone phosphate + NADH => Glycerol 3-phosphate + NAD; enzyme: Glycerol-3-phosphate dehydrogenase [NAD(+)], cytoplasmic (GPD1)
2. Anteisotridecanoyl-CoA + Glycerol 3-phosphate => Coenzyme A + LysoPA(a-13:0/0:0); enzyme: Glycerol-3-phosphate acyltransferase (GPAM)
3. LysoPA(a-13:0/0:0) + Anteisopentacosanoyl-CoA => PA(a-13:0/a-25:0) + Coenzyme A; enzyme: 1-Acyl-sn-glycerol-3-phosphate acyltransferase epsilon (AGPAT5)
4. Cytidine triphosphate + PA(a-13:0/a-25:0) => Pyrophosphate + CDP-DG(a-13:0/a-25:0); enzyme: Phosphatidate cytidylyltransferase 2 (CDS2)
5. CDP-DG(a-13:0/a-25:0) + Glycerol 3-phosphate => PGP(a-13:0/a-25:0) + Cytidine monophosphate; enzyme: CDP-diacylglycerol--glycerol-3-phosphate 3-phosphatidyltransferase, mitochondrial (PGS1)

Proteins
Glycerol-3-phosphate dehydrogenase [NAD(+)], cytoplasmic (GPD1, P21695); 1-Acyl-sn-glycerol-3-phosphate acyltransferase epsilon (AGPAT5, Q9NUQ2); Phosphatidate cytidylyltransferase 2 (CDS2, O95674); CDP-diacylglycerol--glycerol-3-phosphate 3-phosphatidyltransferase, mitochondrial (PGS1, Q32NB8); Phosphatidylglycerophosphatase and protein-tyrosine phosphatase 1 (PTPMT1, Q8WUK0); Cardiolipin synthase (CRLS1, Q9UJA2); Glycerol-3-phosphate acyltransferase

Genes in the diagram
GPAM

Metabolites
Anteisopentacosanoyl-CoA; Anteisotridecanoyl-CoA; CDP-DG(a-13:0/a-25:0); CDP-DG(i-12:0/i-18:0); Coenzyme A; Cytidine monophosphate; Cytidine triphosphate; Dihydroxyacetone phosphate; Glycerol 3-phosphate; Hydrogen Ion; LysoPA(a-13:0/0:0); NAD; NADH; PA(a-13:0/a-25:0); PG(16:0/16:0); PGP(a-13:0/a-25:0); Phosphate; Pyrophosphate; Water

References
PMID 16678169, PMID 21173190, PMID 22409430, PMID 16460752, PMID 24549054, PMID 7772607, PMID 14702039, PMID 17974005